L-phenylalanine degradation II (anaerobic) in Enterobacter hormaechei
Subsystem of Enterobacter-Hormaechei (paromita98/RECONSTRUCTION-OF-GENOME-SCALE-METABOLIC-MODEL), a genome-scale metabolic model of Enterobacter hormaechei. It holds 6 reactions and 11 genes.

reaction | equation | compartment | EC | gene rule | PMID
L-Tryptophan:2-oxoglutarate aminotransferase | 2-Oxoglutarate + L-Tryptophan <=> L-Glutamate + Indolepyruvate | cytosol | 2.6.1.1, 2.6.1.57, 2.6.1.27 | NZ_CP035385_1_1581564_1580377 or NZ_CP035385_1_326841_328031 | -
L-Phenylalanine:2-oxoglutarate aminotransferase | 2-Oxoglutarate + L-Phenylalanine <=> L-Glutamate + Phenylpyruvate | cytosol | 2.6.1.57 | NZ_CP035385_1_1581564_1580377 or NZ_CP035385_1_326841_328031 | -
5-Hydroxy-L-tryptophan:2-oxoglutarate aminotransferase | 2-Oxoglutarate + 5-Hydroxy-L-tryptophan <=> L-Glutamate + 5-Hydroxyindolepyruvate | cytosol | 2.6.1.1, 2.6.1.57, 2.6.1.27 | NZ_CP035385_1_1581564_1580377 or NZ_CP035385_1_326841_328031 | -
phenylpyruvate carboxy-lyase (phenylacetaldehyde-forming) | H+ + Phenylpyruvate => CO2 + alpha-Tolualdehyde | cytosol | 4.1.1.43 | - | -
Phenylacetaldehyde:NAD+ oxidoreductase | H2O + NAD + alpha-Tolualdehyde <=> H+ + NADH + PACT | cytosol | 1.2.1.39 | NZ_CP035385_1_1187028_1185559 or NZ_CP035385_1_2208877_2210373 or NZ_CP035385_1_2261572_2263008 or NZ_CP035385_1_2487353_2485905 or NZ_CP035385_1_3870163_3868730 or NZ_CP035385_1_4301117_4299681 or NZ_CP035385_1_4646031_4644496 or NZ_CP035385_1_571701_573122 or NZ_CP035385_1_590638_589175 | -
3-(indol-3-yl)pyruvate carboxy-lyase [(2-indol-3-yl)acetaldehyde-forming] | H+ + Indolepyruvate => CO2 + Indoleacetaldehyde | cytosol | 4.1.1.74 | - | -